1208_or_mb1_mdr_rdr_dp_mb2_lib_bz_fix (JorgeAEP/JorgeEspejel_MasterThesis): Metabolite Repair
Organism: an organism or community that the file does not name
6 reactions and 1 gene.
The model file names no subsystems; reactions are grouped by the subsystem or pathway that their identifiers have in BiGG, VMH, KEGG or MetaCyc, so a group may be only a fragment of its pathway.

- H2O + Nicotinamide adenine dinucleotide - reduced → (R)-NADHX in the cytosol. NADH hydratase, spontaneous (no gene).
- Adenosine 5'-(3-{5-[(2S)-5-carbamoyl-2-hydroxy-3,4-dihydropyridin-1-yl]-5-deoxy-?-D-ribofuranosyl} dihydrogen diphosphate) ⇌ (R)-NADHX in the cytosol. NADHX epimerase, encoded by GJPKOK_01344.
- ADP + Adenosine 5'-(3-{5-[(2S)-5-carbamoyl-2-hydroxy-3,4-dihydropyridin-1-yl]-5-deoxy-?-D-ribofuranosyl} dihydrogen diphosphate) → AMP + H+ + Nicotinamide adenine dinucleotide - reduced + Phosphate in the cytosol. NADHX dehydratase, encoded by GJPKOK_01344.
- H2O + Nicotinamide adenine dinucleotide phosphate - reduced → (R)-NADPHX in the cytosol. NADPH hydratase, spontaneous (no gene).
- (R)-NADPHX ⇌ (S)-NADPHX in the cytosol. NADPHX epimerase, encoded by GJPKOK_01344.
- ADP + (S)-NADPHX → AMP + H+ + Nicotinamide adenine dinucleotide phosphate - reduced + Phosphate in the cytosol. NADPHX dehydratase, encoded by GJPKOK_01344.